# Pinene, camphor and geraniol degradation - Mycobacterium avium subsp. paratuberculosis K-10
KEGG pathway mpa00907
Organism: Mycobacterium avium subsp. paratuberculosis K-10 (Prokaryotes > Bacteria > Actinomycetota > Mycobacterium)
Projected from a reference pathway through KEGG orthologs, so not all of it need apply to this organism.
Class: Metabolism > Metabolism of terpenoids and polyketides

## Reactions
* 3-Hydroxy-3-(4-methylpent-3-en-1-yl)glutaryl-CoA => 7-Methyl-3-oxo-6-octenoyl-CoA. 3-Hydroxy-3-(4-methylpent-3-en-1-yl)glutaryl-CoA <=> 7-Methyl-3-oxo-6-octenoyl-CoA + Acetate (R08090, EC 4.1.3.4). Catalysed by hydroxymethylglutaryl-CoA lyase: MAP_3194.
* 7-Methyl-3-oxo-6-octenoyl-CoA => 5-Methylhex-4-enoyl-CoA. 7-Methyl-3-oxo-6-octenoyl-CoA + CoA <=> 5-Methylhex-4-enoyl-CoA + Acetyl-CoA (R08091, EC 2.3.1.16). Catalysed by acetyl-CoA acyltransferase: fadA6 (MAP_0510), fadA5 (MAP_0521c), MAP_0686, fadA6 (MAP_0724), MAP_2060c, fadA6 (MAP_2646c), ltp1 (MAP_2897c), fadA6 (MAP_3337).
* (2E)-5-Methylhexa-2,4-dienoyl-CoA => 3-Hydroxy-5-methylhex-4-enoyl-CoA. (2E)-5-Methylhexa-2,4-dienoyl-CoA + H2O <=> 3-Hydroxy-5-methylhex-4-enoyl-CoA (R08093, EC 4.2.1.17). Catalysed by enoyl-CoA hydratase: echA8 (MAP_1017c), echA12 (MAP_1197), echA14 (MAP_2306), echA17 (MAP_3087c); 3-hydroxyacyl-CoA dehydrogenase / enoyl-CoA hydratase / 3-hydroxybutyryl-CoA epimerase: fadB (MAP_0790), fadB (MAP_1715).
* 3-Hydroxy-5-methylhex-4-enoyl-CoA => 5-Methyl-3-oxo-4-hexenoyl-CoA. 3-Hydroxy-5-methylhex-4-enoyl-CoA + NAD+ <=> 5-Methyl-3-oxo-4-hexenoyl-CoA + NADH + H+ (R08094, EC 1.1.1.35). Catalysed by 3-hydroxyacyl-CoA dehydrogenase / enoyl-CoA hydratase / 3-hydroxybutyryl-CoA epimerase: fadB.
* 5-Methyl-3-oxo-4-hexenoyl-CoA => 3-Methylcrotonyl-CoA. 5-Methyl-3-oxo-4-hexenoyl-CoA + CoA <=> 3-Methylcrotonyl-CoA + Acetyl-CoA (R08095, EC 2.3.1.16). Catalysed by acetyl-CoA acyltransferase: fadA6, fadA5, MAP_0686, MAP_2060c, ltp1.
* cis-2-Methyl-5-isopropylhexa-2,5-dienoyl-CoA => 3-Hydroxy-2,6-dimethyl-5-methylene-heptanoyl-CoA. cis-2-Methyl-5-isopropylhexa-2,5-dienoyl-CoA + H2O <=> 3-Hydroxy-2,6-dimethyl-5-methylene-heptanoyl-CoA (R06411, EC 4.2.1.17). Catalysed by enoyl-CoA hydratase: echA8, echA12, echA14, echA17; 3-hydroxyacyl-CoA dehydrogenase / enoyl-CoA hydratase / 3-hydroxybutyryl-CoA epimerase: fadB.
* trans-2-Methyl-5-isopropylhexa-2,5-dienoyl-CoA => 3-Hydroxy-2,6-dimethyl-5-methylene-heptanoyl-CoA. trans-2-Methyl-5-isopropylhexa-2,5-dienoyl-CoA + H2O <=> 3-Hydroxy-2,6-dimethyl-5-methylene-heptanoyl-CoA (R06412, EC 4.2.1.17). Catalysed by enoyl-CoA hydratase: echA8, echA12, echA14, echA17; 3-hydroxyacyl-CoA dehydrogenase / enoyl-CoA hydratase / 3-hydroxybutyryl-CoA epimerase: fadB.
